A KEGG organism pathway
Organism: Roseicyclus elongatus (Prokaryotes > Bacteria > Alphaproteobacteria > Roseicyclus) (part 2 of 8)
The steps and any description are KEGG's general ones. This genome's genes are matched to them by orthology.

[Reaction sequence 9]
(5) Shikimate <=> Shikimate 3-phosphate. ATP + Shikimate <=> ADP + Shikimate 3-phosphate (R02412, EC 2.7.1.71). Catalysed by shikimate kinase: roselon_02673.
(6) Shikimate 3-phosphate <=> 5-O-(1-Carboxyvinyl)-3-phosphoshikimate. Phosphoenolpyruvate + Shikimate 3-phosphate <=> Orthophosphate + 5-O-(1-Carboxyvinyl)-3-phosphoshikimate (R03460, EC 2.5.1.19). Catalysed by 3-phosphoshikimate 1-carboxyvinyltransferase: roselon_01648.
(7) 5-O-(1-Carboxyvinyl)-3-phosphoshikimate <=> Chorismate. 5-O-(1-Carboxyvinyl)-3-phosphoshikimate <=> Chorismate + Orthophosphate (R01714, EC 4.2.3.5). Catalysed by chorismate synthase: roselon_00903.

[Reaction sequence 10]
(1) D-Fructose 6-phosphate <=> D-Glucosamine 6-phosphate. L-Glutamine + D-Fructose 6-phosphate <=> L-Glutamate + D-Glucosamine 6-phosphate (R00768, EC 2.6.1.16). Catalysed by glutamine---fructose-6-phosphate transaminase (isomerizing): roselon_00100.
(2) D-Glucosamine 6-phosphate <=> alpha-D-Glucosamine 1-phosphate. alpha-D-Glucosamine 1-phosphate <=> D-Glucosamine 6-phosphate (R02060, EC 5.4.2.10). Catalysed by phosphoglucosamine mutase: roselon_03406.
(3) alpha-D-Glucosamine 1-phosphate <=> N-Acetyl-alpha-D-glucosamine 1-phosphate. Acetyl-CoA + alpha-D-Glucosamine 1-phosphate <=> CoA + N-Acetyl-alpha-D-glucosamine 1-phosphate (R05332, EC 2.3.1.157). Catalysed by bifunctional UDP-N-acetylglucosamine pyrophosphorylase / glucosamine-1-phosphate N-acetyltransferase: roselon_00099.
(4) N-Acetyl-alpha-D-glucosamine 1-phosphate <=> UDP-N-acetyl-alpha-D-glucosamine. UTP + N-Acetyl-alpha-D-glucosamine 1-phosphate <=> Diphosphate + UDP-N-acetyl-alpha-D-glucosamine (R00416, EC 2.7.7.23). Catalysed by bifunctional UDP-N-acetylglucosamine pyrophosphorylase / glucosamine-1-phosphate N-acetyltransferase: roselon_00099.
(5) UDP-N-acetyl-alpha-D-glucosamine <=> UDP-N-acetyl-3-(1-carboxyvinyl)-D-glucosamine. Phosphoenolpyruvate + UDP-N-acetyl-alpha-D-glucosamine <=> UDP-N-acetyl-3-(1-carboxyvinyl)-D-glucosamine + Orthophosphate (R00660, EC 2.5.1.7). Catalysed by UDP-N-acetylglucosamine 1-carboxyvinyltransferase: roselon_03544.
(6) UDP-N-acetyl-3-(1-carboxyvinyl)-D-glucosamine <=> UDP-N-acetylmuramate. UDP-N-acetylmuramate + NAD+ <=> UDP-N-acetyl-3-(1-carboxyvinyl)-D-glucosamine + NADH + H+ (R03191, EC 1.3.1.98). Catalysed by UDP-N-acetylmuramate dehydrogenase: roselon_03437. Alternatively: UDP-N-acetylmuramate + NADP+ <=> UDP-N-acetyl-3-(1-carboxyvinyl)-D-glucosamine + NADPH + H+ (R03192, EC 1.3.1.98). Catalysed by UDP-N-acetylmuramate dehydrogenase: roselon_03437.

[Reaction sequence 11]
(1) Chorismate <=> Anthranilate. Chorismate + Ammonia <=> Anthranilate + Pyruvate + H2O (R00985, EC 4.1.3.27). Catalysed by anthranilate synthase component I: roselon_03141; anthranilate synthase/phosphoribosyltransferase: roselon_03143. Alternatively: Chorismate + L-Glutamine <=> Anthranilate + Pyruvate + L-Glutamate (R00986, EC 4.1.3.27). Catalysed by anthranilate synthase component I: roselon_03141; anthranilate synthase/phosphoribosyltransferase: roselon_03143.
(2) Anthranilate <=> N-(5-Phospho-D-ribosyl)anthranilate. N-(5-Phospho-D-ribosyl)anthranilate + Diphosphate <=> Anthranilate + 5-Phospho-alpha-D-ribose 1-diphosphate (R01073, EC 2.4.2.18). Catalysed by anthranilate synthase/phosphoribosyltransferase: roselon_03143.
(3) N-(5-Phospho-D-ribosyl)anthranilate <=> 1-(2-Carboxyphenylamino)-1-deoxy-D-ribulose 5-phosphate (R03509, EC 5.3.1.24). Catalysed by phosphoribosylanthranilate isomerase: roselon_00460.
(4) 1-(2-Carboxyphenylamino)-1-deoxy-D-ribulose 5-phosphate <=> Indoleglycerol phosphate. 1-(2-Carboxyphenylamino)-1-deoxy-D-ribulose 5-phosphate <=> Indoleglycerol phosphate + CO2 + H2O (R03508, EC 4.1.1.48). Catalysed by indole-3-glycerol phosphate synthase: roselon_03144.
(5) Indoleglycerol phosphate <=> L-Tryptophan. L-Serine + Indoleglycerol phosphate <=> L-Tryptophan + D-Glyceraldehyde 3-phosphate + H2O (R02722, EC 4.2.1.20). Catalysed by tryptophan synthase alpha chain: roselon_00450; tryptophan synthase beta chain: roselon_00458.

[Reaction sequence 12]
(1) L-Glutamate <=> N-Acetyl-L-glutamate. Acetyl-CoA + L-Glutamate <=> CoA + N-Acetyl-L-glutamate (R00259, EC 2.3.1.1). Catalysed by glutamate N-acetyltransferase / amino-acid N-acetyltransferase: roselon_00968.
(2) N-Acetyl-L-glutamate <=> N-Acetyl-L-glutamate 5-phosphate. ATP + N-Acetyl-L-glutamate <=> ADP + N-Acetyl-L-glutamate 5-phosphate (R02649, EC 2.7.2.8). Catalysed by acetylglutamate kinase: roselon_01602.
(3) N-Acetyl-L-glutamate 5-phosphate <=> N-Acetyl-L-glutamate 5-semialdehyde. N-Acetyl-L-glutamate 5-semialdehyde + Orthophosphate + NADP+ <=> N-Acetyl-L-glutamate 5-phosphate + NADPH + H+ (R03443, EC 1.2.1.38). Catalysed by N-acetyl-gamma-glutamyl-phosphate reductase: roselon_02911.
(4) N-Acetyl-L-glutamate 5-semialdehyde <=> N-Acetylornithine. N-Acetylornithine + 2-Oxoglutarate <=> N-Acetyl-L-glutamate 5-semialdehyde + L-Glutamate (R02283, EC 2.6.1.11). Catalysed by acetylornithine/N-succinyldiaminopimelate aminotransferase: roselon_01923.
(5) N-Acetylornithine <=> L-Ornithine. N-Acetylornithine + H2O <=> Acetate + L-Ornithine (R00669, EC 3.5.1.16). Catalysed by acetylornithine deacetylase: roselon_02028. Alternatively: N-Acetylornithine + L-Glutamate <=> L-Ornithine + N-Acetyl-L-glutamate (R02282, EC 2.3.1.35). Catalysed by glutamate N-acetyltransferase / amino-acid N-acetyltransferase: roselon_00968.

[Reaction sequence 13]
(1) Uracil <=> 5,6-Dihydrouracil. 5,6-Dihydrouracil + NAD+ <=> Uracil + NADH + H+ (R00977, EC 1.3.1.1). Catalysed by dihydropyrimidine dehydrogenase (NAD+) subunit PreT: roselon_03394; dihydropyrimidine dehydrogenase (NAD+) subunit PreA: roselon_03393.
(2) 5,6-Dihydrouracil <=> 3-Ureidopropionate. 5,6-Dihydrouracil + H2O <=> 3-Ureidopropionate (R02269, EC 3.5.2.2). Catalysed by dihydropyrimidinase: roselon_02268, roselon_03387.
(3) 3-Ureidopropionate <=> beta-Alanine. 3-Ureidopropionate + H2O <=> beta-Alanine + CO2 + Ammonia (R00905, EC 3.5.1.6). Catalysed by beta-ureidopropionase / N-carbamoyl-L-amino-acid hydrolase: roselon_00770, roselon_03389.
(4) New starting compound: Thymine <=> (R)-5,6-Dihydrothymine. (R)-5,6-Dihydrothymine + NAD+ <=> Thymine + NADH + H+ (R11026, EC 1.3.1.1). Catalysed by dihydropyrimidine dehydrogenase (NAD+) subunit PreT: roselon_03394; dihydropyrimidine dehydrogenase (NAD+) subunit PreA: roselon_03393.
(5) (R)-5,6-Dihydrothymine <=> (R)-3-Ureidoisobutyrate. (R)-5,6-Dihydrothymine + H2O <=> (R)-3-Ureidoisobutyrate (R03055, EC 3.5.2.2). Catalysed by dihydropyrimidinase: roselon_02268, roselon_03387.
(6) (R)-3-Ureidoisobutyrate <=> (R)-3-Amino-2-methylpropanoate. (R)-3-Ureidoisobutyrate + H2O <=> (R)-3-Amino-2-methylpropanoate + CO2 + Ammonia (R04666, EC 3.5.1.6). Catalysed by beta-ureidopropionase / N-carbamoyl-L-amino-acid hydrolase: roselon_00770, roselon_03389.

[Reaction sequence 14 (genes listed for only part of it)]
(1) Geranylgeranyl diphosphate <=> Prephytoene diphosphate. 2 Geranylgeranyl diphosphate <=> Diphosphate + Prephytoene diphosphate (R02065, EC 2.5.1.32). Catalysed by 15-cis-phytoene synthase: roselon_01117, roselon_03064.
(2) Prephytoene diphosphate <=> 15-cis-Phytoene. Prephytoene diphosphate <=> Diphosphate + 15-cis-Phytoene (R04218, EC 2.5.1.32). Catalysed by 15-cis-phytoene synthase: roselon_01117, roselon_03064.
(3) 15-cis-Phytoene <=> 15,9'-dicis-Phytofluene. Reaction R09653. No gene is listed for this step.
(4) 15,9'-dicis-Phytofluene <=> 9,15,9'-tricis-zeta-Carotene. Reaction R09654. No gene is listed for this step.
(5) 9,15,9'-tricis-zeta-Carotene <=> 9,9'-dicis-zeta-Carotene. Reaction R09655. No gene is listed for this step.
(6) 9,9'-dicis-zeta-Carotene <=> 7,9,9'-tricis-Neurosporene. Reaction R09656. No gene is listed for this step.
(7) 7,9,9'-tricis-Neurosporene <=> 7,9,7',9'-tetracis-Lycopene. Reaction R09658. No gene is listed for this step.
(8) 7,9,7',9'-tetracis-Lycopene <=> Lycopene. Reaction R07512. No gene is listed for this step.
(9) From the product of step 2: 15-cis-Phytoene <=> all-trans-Phytofluene. 15-cis-Phytoene + Acceptor <=> all-trans-Phytofluene + Reduced acceptor (R09692, EC 1.3.99.28, 1.3.99.29, 1.3.99.31). Catalysed by phytoene desaturase: roselon_01116.
(10) all-trans-Phytofluene <=> all-trans-zeta-Carotene. all-trans-Phytofluene + Acceptor <=> all-trans-zeta-Carotene + Reduced acceptor (R04787, EC 1.3.99.28, 1.3.99.29, 1.3.99.31). Catalysed by phytoene desaturase: roselon_01116.
(11) all-trans-zeta-Carotene <=> all-trans-Neurosporene. all-trans-zeta-Carotene + Reduced acceptor + Oxygen <=> all-trans-Neurosporene + 2 H2O + Acceptor (R04798, EC 1.3.99.26, 1.3.99.28, 1.3.99.31). Catalysed by phytoene desaturase: roselon_01116.
(12) all-trans-Neurosporene <=> Lycopene. all-trans-Neurosporene + Reduced acceptor + Oxygen <=> Lycopene + Acceptor + 2 H2O (R04800, EC 1.3.99.26, 1.3.99.31). Catalysed by phytoene desaturase: roselon_01116.

[Reaction sequence 15 (genes listed for only part of it)]
(1) AMP <=> IMP. Reaction R00181. No gene is listed for this step.
(2) IMP <=> Inosine. IMP + H2O <=> Inosine + Orthophosphate (R01126, EC 3.1.3.5). Catalysed by 5'/3'-nucleotidase: roselon_00265; 5'-nucleotidase / UDP-sugar diphosphatase: roselon_03611.
(3) From the substrate of step 1: AMP <=> Adenosine. AMP + H2O <=> Adenosine + Orthophosphate (R00183, EC 3.1.3.5). Catalysed by 5'/3'-nucleotidase: roselon_00265; 5'-nucleotidase / UDP-sugar diphosphatase: roselon_03611.
(4) Adenosine <=> Inosine. Adenosine + H2O <=> Inosine + Ammonia (R01560, EC 3.5.4.4). Catalysed by adenosine deaminase: roselon_03633; purine-nucleoside/S-methyl-5'-thioadenosine phosphorylase / adenosine deaminase: roselon_01991.
(5) Inosine <=> Hypoxanthine. Inosine + Orthophosphate <=> Hypoxanthine + alpha-D-Ribose 1-phosphate (R01863, EC 2.4.2.1). Catalysed by purine-nucleoside phosphorylase: roselon_01714; purine-nucleoside/S-methyl-5'-thioadenosine phosphorylase / adenosine deaminase: roselon_01991.
(6) Hypoxanthine <=> Xanthine. Hypoxanthine + NAD+ + H2O <=> Xanthine + NADH + H+ (R01768, EC 1.17.1.4). Catalysed by xanthine dehydrogenase small subunit: roselon_00370; xanthine dehydrogenase large subunit: roselon_00372.
(7) Xanthine <=> Urate. Xanthine + NAD+ + H2O <=> Urate + NADH + H+ (R02103, EC 1.17.1.4). Catalysed by xanthine dehydrogenase small subunit: roselon_00370; xanthine dehydrogenase large subunit: roselon_00372.

[Reaction sequence 16]
(1) Lycopene <=> 1-Hydroxy-1,2-dihydrolycopene. Lycopene + H2O <=> 1-Hydroxy-1,2-dihydrolycopene (R07519, EC 4.2.1.131). Catalysed by carotenoid 1,2-hydratase: roselon_01073.
(2) 1-Hydroxy-1,2-dihydrolycopene <=> 3,4-Dehydrorhodopin. 1-Hydroxy-1,2-dihydrolycopene + Acceptor <=> 3,4-Dehydrorhodopin + Reduced acceptor (R07520, EC 1.3.99.27). Catalysed by 1-hydroxycarotenoid 3,4-desaturase: roselon_01074.
(3) 3,4-Dehydrorhodopin <=> Anhydrorhodovibrin. 3,4-Dehydrorhodopin + S-Adenosyl-L-methionine <=> Anhydrorhodovibrin + S-Adenosyl-L-homocysteine (R07521, EC 2.1.1.210). Catalysed by demethylspheroidene O-methyltransferase: roselon_01076.
(4) Anhydrorhodovibrin <=> Rhodovibrin. Anhydrorhodovibrin + H2O <=> Rhodovibrin (R07522, EC 4.2.1.131). Catalysed by carotenoid 1,2-hydratase: roselon_01073.
(5) Rhodovibrin <=> Hydroxyspirilloxanthin (R07523, EC 1.3.99.27). Catalysed by 1-hydroxycarotenoid 3,4-desaturase: roselon_01074.
(6) Hydroxyspirilloxanthin <=> Spirilloxanthin. Hydroxyspirilloxanthin + S-Adenosyl-L-methionine <=> Spirilloxanthin + S-Adenosyl-L-homocysteine (R07524, EC 2.1.1.210). Catalysed by demethylspheroidene O-methyltransferase: roselon_01076.

[Reaction sequence 17]
(1) IMP <=> Xanthosine 5'-phosphate. IMP + NAD+ + H2O <=> Xanthosine 5'-phosphate + NADH + H+ (R01130, EC 1.1.1.205). Catalysed by IMP dehydrogenase: roselon_03043.
(2) Xanthosine 5'-phosphate <=> GMP. ATP + Xanthosine 5'-phosphate + Ammonia <=> AMP + Diphosphate + GMP (R01230, EC 6.3.5.2). Catalysed by GMP synthase (glutamine-hydrolysing): roselon_02872, roselon_03342. Alternatively: ATP + Xanthosine 5'-phosphate + L-Glutamine + H2O <=> AMP + Diphosphate + GMP + L-Glutamate (R01231, EC 6.3.5.2). Catalysed by GMP synthase (glutamine-hydrolysing): roselon_02872, roselon_03342.
(3) GMP <=> GDP. ATP + GMP <=> ADP + GDP (R00332, EC 2.7.4.8). Catalysed by guanylate kinase: roselon_02719.
(4) GDP <=> GTP. ATP + GDP <=> ADP + GTP (R00330, EC 2.7.4.6). Catalysed by nucleoside-diphosphate kinase: roselon_03196.

[Reaction sequence 18]
(1) UMP <=> UDP. ATP + UMP <=> ADP + UDP (R00158, EC 2.7.4.22). Catalysed by uridylate kinase: roselon_02696.
(2) UDP <=> UTP. ATP + UDP <=> ADP + UTP (R00156, EC 2.7.4.6). Catalysed by nucleoside-diphosphate kinase: roselon_03196.
(3) UTP <=> CTP. ATP + UTP + Ammonia <=> ADP + Orthophosphate + CTP (R00571, EC 6.3.4.2). Catalysed by CTP synthase: roselon_00096. Alternatively: ATP + UTP + L-Glutamine + H2O <=> ADP + Orthophosphate + CTP + L-Glutamate (R00573, EC 6.3.4.2). Catalysed by CTP synthase: roselon_00096.
(4) CTP <=> CDP. ATP + CDP <=> ADP + CTP (R00570, EC 2.7.4.6). Catalysed by nucleoside-diphosphate kinase: roselon_03196.

[Reaction sequence 19]
(1) D-Fructose 6-phosphate + D-Glyceraldehyde 3-phosphate <=> D-Erythrose 4-phosphate + D-Xylulose 5-phosphate (R01067, EC 2.2.1.1). Catalysed by transketolase: roselon_02486.
(2) D-Erythrose 4-phosphate + D-Fructose 6-phosphate <=> Sedoheptulose 7-phosphate + D-Glyceraldehyde 3-phosphate. Sedoheptulose 7-phosphate + D-Glyceraldehyde 3-phosphate <=> D-Erythrose 4-phosphate + D-Fructose 6-phosphate (R08575, EC 2.2.1.2). Catalysed by transaldolase: roselon_01934.
(3) Sedoheptulose 7-phosphate + D-Glyceraldehyde 3-phosphate <=> D-Ribose 5-phosphate + D-Xylulose 5-phosphate (R01641, EC 2.2.1.1). Catalysed by transketolase: roselon_02486.
(4) D-Xylulose 5-phosphate <=> D-Ribulose 5-phosphate. D-Ribulose 5-phosphate <=> D-Xylulose 5-phosphate (R01529, EC 5.1.3.1). Catalysed by ribulose-phosphate 3-epimerase: roselon_00433.
(5) D-Ribulose 5-phosphate <=> D-Ribose 5-phosphate. D-Ribose 5-phosphate <=> D-Ribulose 5-phosphate (R01056, EC 5.3.1.6). Catalysed by ribose 5-phosphate isomerase A: roselon_00089.

[Reaction sequence 20]
(1) Pantothenate <=> D-4'-Phosphopantothenate. ATP + Pantothenate <=> ADP + D-4'-Phosphopantothenate (R03018, EC 2.7.1.33). Catalysed by type III pantothenate kinase: roselon_00167.
(2) D-4'-Phosphopantothenate <=> (R)-4'-Phosphopantothenoyl-L-cysteine. CTP + D-4'-Phosphopantothenate + L-Cysteine <=> CMP + Diphosphate + (R)-4'-Phosphopantothenoyl-L-cysteine (R04231, EC 6.3.2.5). Catalysed by phosphopantothenoylcysteine decarboxylase / phosphopantothenate---cysteine ligase: roselon_00394.
(3) (R)-4'-Phosphopantothenoyl-L-cysteine <=> Pantetheine 4'-phosphate. (R)-4'-Phosphopantothenoyl-L-cysteine <=> Pantetheine 4'-phosphate + CO2 (R03269, EC 4.1.1.36). Catalysed by phosphopantothenoylcysteine decarboxylase / phosphopantothenate---cysteine ligase: roselon_00394.
(4) Pantetheine 4'-phosphate <=> Dephospho-CoA. ATP + Pantetheine 4'-phosphate <=> Diphosphate + Dephospho-CoA (R03035, EC 2.7.7.3). Catalysed by pantetheine-phosphate adenylyltransferase: roselon_03113.
(5) Dephospho-CoA <=> CoA. ATP + Dephospho-CoA <=> ADP + CoA (R00130, EC 2.7.1.24). Catalysed by dephospho-CoA kinase: roselon_01062.

[Reaction sequence 21]
(1) D-Galactonate <=> 2-Dehydro-3-deoxy-D-galactonate. D-Galactonate <=> 2-Dehydro-3-deoxy-D-galactonate + H2O (R03033, EC 4.2.1.6). Catalysed by galactonate dehydratase: roselon_02448.
(2) 2-Dehydro-3-deoxy-D-galactonate <=> 2-Dehydro-3-deoxy-6-phospho-D-galactonate. ATP + 2-Dehydro-3-deoxy-D-galactonate <=> ADP + 2-Dehydro-3-deoxy-6-phospho-D-galactonate (R03387, EC 2.7.1.58). Catalysed by 2-dehydro-3-deoxygalactonokinase: roselon_00616.
(3) 2-Dehydro-3-deoxy-6-phospho-D-galactonate <=> D-Glyceraldehyde 3-phosphate. 2-Dehydro-3-deoxy-6-phospho-D-galactonate <=> Pyruvate + D-Glyceraldehyde 3-phosphate (R01064, EC 4.1.2.21). Catalysed by 2-dehydro-3-deoxyphosphogalactonate aldolase: roselon_00615.
(4) D-Glyceraldehyde 3-phosphate <=> 3-Phospho-D-glyceroyl phosphate. Reaction R01061 (roselon_00585, roselon_02480, roselon_02484), as in step 5 of reaction sequence 8.
(5) 3-Phospho-D-glyceroyl phosphate <=> 3-Phospho-D-glycerate. Reaction R01512 (roselon_02479), as in step 4 of reaction sequence 8.

[Reaction sequence 22]
(1) GTP <=> (8S)-3',8-Cyclo-7,8-dihydroguanosine 5'-triphosphate. GTP + S-Adenosyl-L-methionine + Reduced acceptor <=> (8S)-3',8-Cyclo-7,8-dihydroguanosine 5'-triphosphate + 5'-Deoxyadenosine + L-Methionine + Acceptor (R09394, EC 4.1.99.22). Catalysed by GTP 3',8-cyclase: roselon_02032.
(2) (8S)-3',8-Cyclo-7,8-dihydroguanosine 5'-triphosphate <=> Precursor Z. (8S)-3',8-Cyclo-7,8-dihydroguanosine 5'-triphosphate + H2O <=> Precursor Z + Diphosphate (R11372, EC 4.6.1.17). Catalysed by cyclic pyranopterin monophosphate synthase: roselon_03145.
(3) Precursor Z <=> Molybdopterin. Precursor Z + 2 Thiocarboxy-[sulfur-carrier protein] <=> Molybdopterin + 2 Sulfur-carrier protein (R09395, EC 2.8.1.12). Catalysed by molybdopterin synthase catalytic subunit: roselon_00701.
(4) Molybdopterin <=> Adenylated molybdopterin. ATP + Molybdopterin <=> Diphosphate + Adenylated molybdopterin (R09726, EC 2.7.7.75). Catalysed by molybdopterin adenylyltransferase: roselon_00684.
(5) Adenylated molybdopterin <=> Molybdoenzyme molybdenum cofactor. Adenylated molybdopterin + Molybdate <=> Molybdoenzyme molybdenum cofactor + AMP + H2O (R09735, EC 2.10.1.1). Catalysed by molybdopterin molybdotransferase: roselon_03146.

[Reaction sequence 23]
(1) Tetrahydrofolate <=> 5,10-Methylenetetrahydrofolate. 5,10-Methylenetetrahydrofolate + Glycine + H2O <=> Tetrahydrofolate + L-Serine (R00945, EC 2.1.2.1). Catalysed by glycine hydroxymethyltransferase: roselon_02778, roselon_03645.
(2) 5,10-Methylenetetrahydrofolate <=> 5,10-Methenyltetrahydrofolate. 5,10-Methylenetetrahydrofolate + NADP+ <=> 5,10-Methenyltetrahydrofolate + NADPH (R01220, EC 1.5.1.5). Catalysed by methylenetetrahydrofolate dehydrogenase (NADP+) / methenyltetrahydrofolate cyclohydrolase: roselon_03560.
(3) 5,10-Methenyltetrahydrofolate <=> 10-Formyltetrahydrofolate. 5,10-Methenyltetrahydrofolate + H2O <=> 10-Formyltetrahydrofolate + H+ (R01655, EC 3.5.4.9). Catalysed by methylenetetrahydrofolate dehydrogenase (NADP+) / methenyltetrahydrofolate cyclohydrolase: roselon_03560.
(4) 10-Formyltetrahydrofolate <=> Tetrahydrofolate. Tetrahydrofolate + Formate + ATP <=> ADP + Orthophosphate + 10-Formyltetrahydrofolate (R00943, EC 6.3.4.3). Catalysed by formate--tetrahydrofolate ligase: roselon_01877.

[Reaction sequence 24]
(1) Glycine + Lipoylprotein <=> [Protein]-S8-aminomethyldihydrolipoyllysine + CO2 (R03425, EC 1.4.4.2). Catalysed by glycine cleavage system P protein (glycine dehydrogenase): roselon_00505.
(2) [Protein]-S8-aminomethyldihydrolipoyllysine + Tetrahydrofolate <=> Dihydrolipoylprotein + 5,10-Methylenetetrahydrofolate + Ammonia (R04125, EC 2.1.2.10). Catalysed by glycine cleavage system T protein (aminomethyltransferase): roselon_00507, roselon_03552.
(3) Dihydrolipoylprotein <=> Lipoylprotein. Dihydrolipoylprotein + NAD+ <=> Lipoylprotein + NADH + H+ (R03815, EC 1.8.1.4). Catalysed by dihydrolipoyl dehydrogenase: roselon_01740, roselon_02604.
(4) From the substrate of step 2: Glycine + Tetrahydrofolate <=> Ammonia + 5,10-Methylenetetrahydrofolate. Glycine + Tetrahydrofolate + NAD+ <=> 5,10-Methylenetetrahydrofolate + Ammonia + CO2 + NADH + H+ (R01221, EC 1.4.1.27). Catalysed by glycine cleavage system P protein (glycine dehydrogenase): roselon_00505; dihydrolipoyl dehydrogenase: roselon_01740, roselon_02604; glycine cleavage system T protein (aminomethyltransferase): roselon_00507, roselon_03552; glycine cleavage system H protein: roselon_00506.

[Reaction sequence 25]
(1) 3-Methyl-2-oxobutanoic acid + Acetyl-CoA <=> alpha-Isopropylmalate. alpha-Isopropylmalate + CoA <=> Acetyl-CoA + 3-Methyl-2-oxobutanoic acid + H2O (R01213, EC 2.3.3.13). Catalysed by 2-isopropylmalate synthase: roselon_00515, roselon_03066.
(2) alpha-Isopropylmalate => (2R,3S)-3-Isopropylmalate. alpha-Isopropylmalate <=> 2-Isopropylmaleate + H2O (R03968, EC 4.2.1.33). Catalysed by 3-isopropylmalate/(R)-2-methylmalate dehydratase large subunit: roselon_01238; 3-isopropylmalate/(R)-2-methylmalate dehydratase small subunit: roselon_01233. Then: (2R,3S)-3-Isopropylmalate <=> 2-Isopropylmaleate + H2O (R04001, EC 4.2.1.33). Catalysed by 3-isopropylmalate/(R)-2-methylmalate dehydratase large subunit: roselon_01238; 3-isopropylmalate/(R)-2-methylmalate dehydratase small subunit: roselon_01233.
(3) (2R,3S)-3-Isopropylmalate <=> 4-Methyl-2-oxopentanoate. (2R,3S)-3-Isopropylmalate + NAD+ <=> (2S)-2-Isopropyl-3-oxosuccinate + NADH + H+ (R04426, EC 1.1.1.85). Catalysed by 3-isopropylmalate dehydrogenase: roselon_01230. Then: 4-Methyl-2-oxopentanoate + CO2 <=> (2S)-2-Isopropyl-3-oxosuccinate (R01652). Non-enzymatic.

[Reaction sequence 26 (genes listed for only part of it)]
(1) Acetyl-CoA <=> Malonyl-CoA. ATP + Acetyl-CoA + HCO3- <=> ADP + Orthophosphate + Malonyl-CoA (R00742, EC 6.4.1.2). Catalysed by acetyl-CoA carboxylase, biotin carboxylase subunit: roselon_03396; acetyl-CoA carboxylase carboxyl transferase subunit alpha: roselon_01455; acetyl-CoA carboxylase carboxyl transferase subunit beta: roselon_01144; acetyl-CoA carboxylase biotin carboxyl carrier protein: roselon_03395.
(2) Malonyl-CoA <=> Malonyl-[acyl-carrier protein]. Malonyl-CoA + Acyl-carrier protein <=> CoA + Malonyl-[acyl-carrier protein] (R01626, EC 2.3.1.39). Catalysed by [acyl-carrier-protein] S-malonyltransferase: roselon_02402.
(3) From the substrate of step 1: Acetyl-CoA <=> Acetyl-[acyl-carrier protein]. Reaction R01624. No gene is listed for this step.
(4) Acetyl-[acyl-carrier protein] + Malonyl-[acyl-carrier protein] <=> Acetoacetyl-[acp]. Reaction R04355 (roselon_02434, roselon_02407), as in step 1 of reaction sequence 1.
- Alternative to steps 3-4: Acetyl-CoA + Malonyl-[acyl-carrier protein] <=> Acetoacetyl-[acp]. Acetyl-CoA + Malonyl-[acyl-carrier protein] <=> Acetoacetyl-[acp] + CoA + CO2 (R10707, EC 2.3.1.180). Catalysed by 3-oxoacyl-[acyl-carrier-protein] synthase III: roselon_02553.

[Reaction sequence 27]
(1) D-Glucose 1-phosphate <=> dTDP-glucose. dTTP + D-Glucose 1-phosphate <=> Diphosphate + dTDP-glucose (R02328, EC 2.7.7.24). Catalysed by glucose-1-phosphate thymidylyltransferase: roselon_01345.
(2) dTDP-glucose <=> dTDP-4-oxo-6-deoxy-D-glucose. dTDP-glucose <=> dTDP-4-oxo-6-deoxy-D-glucose + H2O (R06513, EC 4.2.1.46). Catalysed by dTDP-glucose 4,6-dehydratase: roselon_00623.
(3) dTDP-4-oxo-6-deoxy-D-glucose <=> dTDP-4-dehydro-beta-L-rhamnose (R06514, EC 5.1.3.13). Catalysed by dTDP-4-dehydrorhamnose 3,5-epimerase: roselon_00624.
(4) dTDP-4-dehydro-beta-L-rhamnose <=> dTDP-L-rhamnose. dTDP-L-rhamnose + NADP+ <=> dTDP-4-dehydro-beta-L-rhamnose + NADPH + H+ (R02777, EC 1.1.1.133). Catalysed by dTDP-4-dehydrorhamnose reductase: roselon_00622.

[Reaction sequence 28 (genes listed for only part of it)]
(1) D-Glucose 1-phosphate <=> UDP-glucose. UTP + D-Glucose 1-phosphate <=> Diphosphate + UDP-glucose (R00289, EC 2.7.7.9). Catalysed by UTP--glucose-1-phosphate uridylyltransferase: roselon_01038, roselon_01181, roselon_01755, roselon_03175.
(2) UDP-glucose <=> Amylose. Reaction R00292. No gene is listed for this step.
(3) From the substrate of step 1: D-Glucose 1-phosphate <=> ADP-glucose. ATP + D-Glucose 1-phosphate <=> Diphosphate + ADP-glucose (R00948, EC 2.7.7.27). Catalysed by glucose-1-phosphate adenylyltransferase: roselon_02201.
(4) ADP-glucose <=> Amylose. ADP-glucose + Amylose <=> ADP + Amylose (R02421, EC 2.4.1.21). Catalysed by starch synthase: roselon_02202.
(5) Amylose <=> Starch (R02110, EC 2.4.1.18). Catalysed by 1,4-alpha-glucan branching enzyme: roselon_02206.

[Reaction sequence 29]
(1) Octanoyl-[acp] <=> [Lipoyl-carrier protein E2]-N6-octanoyl-L-lysine. Octanoyl-[acp] + Lipoyl-carrier protein E2 <=> [Lipoyl-carrier protein E2]-N6-octanoyl-L-lysine + Acyl-carrier protein (R12427, EC 2.3.1.181). Catalysed by lipoyl(octanoyl) transferase: roselon_02089.
(2) [Lipoyl-carrier protein E2]-N6-octanoyl-L-lysine <=> Enzyme N6-(dihydrolipoyl)lysine. [Lipoyl-carrier protein E2]-N6-octanoyl-L-lysine + [Fe-S] cluster scaffold protein carrying a [4Fe-4S]2+ cluster + 2 S-Adenosyl-L-methionine + 2 Reduced [2Fe-2S] ferredoxin + 8 H+ <=> Enzyme N6-(dihydrolipoyl)lysine + [Fe-S] cluster scaffold protein + 2 Hydrogen sulfide + 4 Fe2+ + 2 L-Methionine + 2 5'-Deoxyadenosine + 2 Oxidized [2Fe-2S] ferredoxin (R12423, EC 2.8.1.8). Catalysed by lipoyl synthase: roselon_02878.
(3) From the substrate of step 1: Octanoyl-[acp] <=> [Glycine cleavage system H]-N6-octanoyl-L-lysine. Octanoyl-[acp] + Glycine cleavage system H <=> [Glycine cleavage system H]-N6-octanoyl-L-lysine + Acyl-carrier protein (R12428, EC 2.3.1.181). Catalysed by lipoyl(octanoyl) transferase: roselon_02089.
(4) [Glycine cleavage system H]-N6-octanoyl-L-lysine <=> Dihydrolipoylprotein. [Glycine cleavage system H]-N6-octanoyl-L-lysine + [Fe-S] cluster scaffold protein carrying a [4Fe-4S]2+ cluster + 2 S-Adenosyl-L-methionine + 2 Reduced [2Fe-2S] ferredoxin + 8 H+ <=> Dihydrolipoylprotein + [Fe-S] cluster scaffold protein + 2 Hydrogen sulfide + 4 Fe2+ + 2 L-Methionine + 2 5'-Deoxyadenosine + 2 Oxidized [2Fe-2S] ferredoxin (R12424, EC 2.8.1.8). Catalysed by lipoyl synthase: roselon_02878.

[Reaction sequence 30]
(1) GMP <=> Guanosine. GMP + H2O <=> Guanosine + Orthophosphate (R01227, EC 3.1.3.5). Catalysed by 5'/3'-nucleotidase: roselon_00265; 5'-nucleotidase / UDP-sugar diphosphatase: roselon_03611.
(2) Guanosine <=> Guanine. Guanosine + Orthophosphate <=> Guanine + alpha-D-Ribose 1-phosphate (R02147, EC 2.4.2.1). Catalysed by purine-nucleoside phosphorylase: roselon_01714; purine-nucleoside/S-methyl-5'-thioadenosine phosphorylase / adenosine deaminase: roselon_01991.
(3) Guanine <=> Xanthine. Guanine + H2O <=> Xanthine + Ammonia (R01676, EC 3.5.4.3). Catalysed by guanine deaminase: roselon_03405.
(4) Xanthine <=> Urate. Reaction R02103 (roselon_00370, roselon_00372), as in step 7 of reaction sequence 15.

[Reaction sequence 31]
(1) 5-(2-Hydroxyethyl)-4-methylthiazole <=> 4-Methyl-5-(2-phosphooxyethyl)thiazole. ATP + 5-(2-Hydroxyethyl)-4-methylthiazole <=> ADP + 4-Methyl-5-(2-phosphooxyethyl)thiazole (R04448, EC 2.7.1.50). Catalysed by hydroxyethylthiazole kinase: roselon_03514.
(2) New starting compound: 4-Amino-5-hydroxymethyl-2-methylpyrimidine <=> 4-Amino-2-methyl-5-(phosphooxymethyl)pyrimidine. ATP + 4-Amino-5-hydroxymethyl-2-methylpyrimidine <=> ADP + 4-Amino-2-methyl-5-(phosphooxymethyl)pyrimidine (R03471, EC 2.7.1.49). Catalysed by hydroxymethylpyrimidine/phosphomethylpyrimidine kinase: roselon_03512.
(3) 4-Amino-2-methyl-5-(phosphooxymethyl)pyrimidine <=> 4-Amino-5-hydroxymethyl-2-methylpyrimidine diphosphate. ATP + 4-Amino-2-methyl-5-(phosphooxymethyl)pyrimidine <=> ADP + 4-Amino-5-hydroxymethyl-2-methylpyrimidine diphosphate (R04509, EC 2.7.4.7). Catalysed by hydroxymethylpyrimidine/phosphomethylpyrimidine kinase: roselon_03512.
(4) 4-Amino-5-hydroxymethyl-2-methylpyrimidine diphosphate + 4-Methyl-5-(2-phosphooxyethyl)thiazole <=> Thiamin monophosphate. 4-Amino-5-hydroxymethyl-2-methylpyrimidine diphosphate + 4-Methyl-5-(2-phosphooxyethyl)thiazole <=> Diphosphate + Thiamin monophosphate (R03223, EC 2.5.1.3). Catalysed by thiamine-phosphate pyrophosphorylase: roselon_02726, roselon_03513.

[Reaction sequence 32]
(1) 3-Phospho-D-glycerate <=> 3-Phosphonooxypyruvate. 3-Phospho-D-glycerate + NAD+ <=> 3-Phosphonooxypyruvate + NADH + H+ (R01513, EC 1.1.1.95). Catalysed by D-3-phosphoglycerate dehydrogenase / 2-oxoglutarate reductase: roselon_00996.
(2) 3-Phosphonooxypyruvate <=> O-Phospho-L-serine. O-Phospho-L-serine + 2-Oxoglutarate <=> 3-Phosphonooxypyruvate + L-Glutamate (R04173, EC 2.6.1.52). Catalysed by phosphoserine aminotransferase: roselon_00997.
(3) O-Phospho-L-serine <=> L-Serine. O-Phospho-L-serine + H2O <=> L-Serine + Orthophosphate (R00582, EC 3.1.3.3). Catalysed by phosphoserine phosphatase: roselon_01016.

[Reaction sequence 33]
(1) Chorismate <=> Prephenate (R01715, EC 5.4.99.5). Catalysed by chorismate mutase: roselon_01665.
(2) Prephenate <=> Phenylpyruvate. Prephenate <=> Phenylpyruvate + H2O + CO2 (R01373, EC 4.2.1.51). Catalysed by prephenate dehydratase: roselon_00649.
(3) Phenylpyruvate <=> L-Phenylalanine. L-Phenylalanine + 2-Oxoglutarate <=> Phenylpyruvate + L-Glutamate (R00694, EC 2.6.1.57, 2.6.1.9). Catalysed by histidinol-phosphate aminotransferase: roselon_01763, roselon_01936; aromatic-amino-acid transaminase: roselon_01253.

[Reaction sequence 34]
(1) Dimethylallyl diphosphate + Isopentenyl diphosphate <=> Geranyl diphosphate. Dimethylallyl diphosphate + Isopentenyl diphosphate <=> Diphosphate + Geranyl diphosphate (R01658, EC 2.5.1.1). Catalysed by farnesyl diphosphate synthase: roselon_01205; geranylgeranyl diphosphate synthase, type II: roselon_01075.
(2) Geranyl diphosphate + Isopentenyl diphosphate <=> trans,trans-Farnesyl diphosphate. Geranyl diphosphate + Isopentenyl diphosphate <=> Diphosphate + trans,trans-Farnesyl diphosphate (R02003, EC 2.5.1.10). Catalysed by farnesyl diphosphate synthase: roselon_01205; geranylgeranyl diphosphate synthase, type II: roselon_01075.
(3) trans,trans-Farnesyl diphosphate + Isopentenyl diphosphate <=> Geranylgeranyl diphosphate. trans,trans-Farnesyl diphosphate + Isopentenyl diphosphate <=> Diphosphate + Geranylgeranyl diphosphate (R02061, EC 2.5.1.29). Catalysed by geranylgeranyl diphosphate synthase, type II: roselon_01075.

[Reaction sequence 35]
(1) Chorismate <=> Prephenate. Reaction R01715 (roselon_01665), as in step 1 of reaction sequence 33.
(2) Prephenate <=> L-Arogenate. Oxaloacetate + L-Arogenate <=> L-Aspartate + Prephenate (R01731, EC 2.6.1.57). Catalysed by aromatic-amino-acid transaminase: roselon_01253.
(3) L-Arogenate <=> L-Tyrosine. L-Arogenate + NAD+ <=> L-Tyrosine + CO2 + NADH + H+ (R00732, EC 1.3.1.43). Catalysed by cyclohexadieny/prephenate dehydrogenase: roselon_01938.

[Reaction sequence 36]
(1) L-Glutamate <=> L-Glutamyl 5-phosphate. ATP + L-Glutamate <=> ADP + L-Glutamyl 5-phosphate (R00239, EC 2.7.2.11). Catalysed by glutamate 5-kinase: roselon_02922.
(2) L-Glutamyl 5-phosphate <=> L-Glutamate 5-semialdehyde. L-Glutamate 5-semialdehyde + Orthophosphate + NADP+ <=> L-Glutamyl 5-phosphate + NADPH + H+ (R03313, EC 1.2.1.41). Catalysed by glutamate-5-semialdehyde dehydrogenase: roselon_02923.
(3) L-Glutamate 5-semialdehyde <=> (S)-1-Pyrroline-5-carboxylate. L-Glutamate 5-semialdehyde <=> (S)-1-Pyrroline-5-carboxylate + H2O (R03314). Non-enzymatic.

Name of this pathway: Metabolic pathways - Roseicyclus elongatus
KEGG pathway red01100
